Lactobacillus paracasei subsp. tolerans Lpl14 (Tjmoutinho/Lactobacillus): Folate biosynthesis
Organism: Lacticaseibacillus paracasei subsp. tolerans Lpl14
4 reactions and 2 genes.
The model file names no subsystems; reactions are grouped by the subsystem or pathway that their identifiers have in BiGG, VMH, KEGG or MetaCyc, so a group may be only a fragment of its pathway.

- NADH + H+ + Dihydrobiopterin ⇌ NAD + Tetrahydrobiopterin in the cytosol. 5,6,7,8-tetrahydrobiopterin:NAD+ oxidoreductase (EC 1.5.1.34, 1.6.99.7), encoded by 1256229_._3_._peg_._1722.
- NADPH + H+ + Dihydrobiopterin ⇌ NADP + Tetrahydrobiopterin in the cytosol. 5,6,7,8-tetrahydrobiopterin:NADP+ oxidoreductase (EC 1.5.1.34), encoded by 1256229_._3_._peg_._1722.
- ATP + L-Glutamate + Dihydropteroate → ADP + Phosphate + H+ + Dihydrofolate in the cytosol. 7,8-dihydropteroate:L-glutamate ligase (ADP-forming) (EC 6.3.2.12, 6.3.2.17), encoded by 1256229_._3_._peg_._2396 and 1256229_._3_._peg_._2396.
- ATP + L-Glutamate + Tetrahydrofolate → ADP + Phosphate + H+ + THF-L-glutamate in the cytosol. Tetrahydrofolate:L-glutamate gamma-ligase (ADP-forming) (EC 6.3.2.17), encoded by 1256229_._3_._peg_._2396 and 1256229_._3_._peg_._2396.

Genes: 1256229_._3_._peg_._1722, 1256229_._3_._peg_._2396